Cardiolipin Biosynthesis CL(a-15:0/i-15:0/22:0/i-24:0) (SMP0563983)

Organism: Bos taurus
Category: Metabolite Pathway / Metabolic
Propagated by homology from SMP0400507

Description
Cardiolipin (CL) is an important component of the inner mitochondrial membrane where it constitutes about 20% of the total lipid composition. It is essential for the optimal function of numerous enzymes that are involved in mitochondrial energy metabolism (Wikipedia). Cardiolipin biosynthesis occurs mainly in the mitochondria, but there also exists an alternative synthesis route for CDP-diacylglycerol that takes place in the endoplasmic reticulum. This second route may supplement this pathway. All membrane-localized enzymes are coloured dark green in the image. First, dihydroxyacetone phosphate (or glycerone phosphate) from glycolysis is used by the cytosolic enzyme glycerol-3-phosphate dehydrogenase [NAD(+)] to synthesize sn-glycerol 3-phosphate. Second, the mitochondrial outer membrane enzyme glycerol-3-phosphate acyltransferase esterifies an acyl-group to the sn-1 position of sn-glycerol 3-phosphate to form 1-acyl-sn-glycerol 3-phosphate (lysophosphatidic acid or LPA). Third, the enzyme 1-acyl-sn-glycerol-3-phosphate acyltransferase converts LPA into phosphatidic acid (PA or 1,2-diacyl-sn-glycerol 3-phosphate) by esterifying an acyl-group to the sn-2 position of the glycerol backbone. PA is then transferred to the inner mitochondrial membrane to continue cardiolipin synthesis. Fourth, magnesium-dependent phosphatidate cytidylyltransferase catalyzes the conversion of PA into CDP-diacylglycerol. Fifth, CDP-diacylglycerol--glycerol-3-phosphate 3-phosphatidyltransferase synthesizes phosphatidylglycerophosphate (PGP). Sixth, phosphatidylglycerophosphatase and protein-tyrosine phosphatase dephosphorylates PGP to form phosphatidylglycerol (PG). Last, cardiolipin synthase catalyzes the synthesis of cardiolipin by transferring a phosphatidyl group from a second CDP-diacylglycerol to PG. It requires a divalent metal cation cofactor.

Proteins
Glycerol-3-phosphate dehydrogenase [NAD(+)], cytoplasmic (GPD1, Q5EA88); Glycerol-3-phosphate dehydrogenase [NAD(+)], cytoplasmic (GPD1, Q2HJE6); Phosphatidate cytidylyltransferase 2 (CDS2, A0JNC1); CDP-diacylglycerol--glycerol-3-phosphate 3-phosphatidyltransferase, mitochondrial (PGS1, Q2KJ28); Glycerol-3-phosphate acyltransferase; 1-Acyl-sn-glycerol-3-phosphate acyltransferase epsilon; Phosphatidylglycerophosphatase and protein-tyrosine phosphatase 1; Cardiolipin synthase

Genes in the diagram
GPAM, AGPAT4, PTPMT1, CRLS1

Metabolites
Anteisopentadecanoyl-CoA; CDP-DG(a-15:0/i-15:0); Coenzyme A; Cytidine monophosphate; Cytidine triphosphate; Dihydroxyacetone phosphate; Glycerol 3-phosphate; Hydrogen Ion; Isopentadecanoyl-CoA; NAD; NADH; PG(16:0/16:0); Phosphate; Pyrophosphate; Water

Reactions among these elements
1. Dihydroxyacetone phosphate + NADH => Glycerol 3-phosphate + NAD; catalysed by Glycerol-3-phosphate dehydrogenase [NAD(+)], cytoplasmic (GPD1)

References
PMID 16305752, PMID 16276094, PMID 19393038